Path2Models BMID000000140785: Glycerophospholipid metabolism
Organism: Methylotenera mobilis (strain JLW8 / ATCC BAA-1282 / DSM 17540)
17 reactions and 22 genes.
The model assigns no subsystems; reactions are grouped by the KEGG pathway of their KEGG reaction, so a group may be only a fragment of its pathway. Arrows are two-way because the pipeline did not curate directions.

reaction | equation | compartment | EC | gene rule | PMID
MNXR58187_i: CDP-diacylglycerol:L-serine 3-phosphatidyltransferase | H(+) + CMP + 3-sn-phosphatidyl-L-serine ⇌ a CDP-diacylglycerol + L-serine | intracellular | 2.7.8.8 | Mmol_1933 or MetaCyc_GHCF_1986_MONOMER | -
MNXR5890_i: CTP:phosphatidate cytidyltransferase | H(+) + diphosphate(3-) + a CDP-diacylglycerol ⇌ H(+) + a 1,2-diacylglycerol-3-phosphate + CTP(3-) | intracellular | 2.7.7.41 | Mmol_1163 or MetaCyc_GHCF_1197_MONOMER | -
MNXR7806_i: acyl-CoA:1-acyl-sn-glycerol-3-phosphate 2-O-acyltransferase | a 1,2-diacylglycerol-3-phosphate + CoA ⇌ 1-acyl-sn-glycerol 3-phosphate + acyl-CoA | intracellular | 2.3.1.51 | Mmol_0488 or Mmol_1876 | -
MNXR6027_i: acyl-CoA:sn-glycerol-3-phosphate 1-O-acyltransferase | CoA + 1-acyl-sn-glycerol 3-phosphate ⇌ acyl-CoA + sn-glycerol 3-phosphate(2-) | intracellular | 2.3.1.15 | Mmol_1146 or Mmol_2067 or MetaCyc_GHCF_1180_MONOMER | -
MNXR2438_i: sn-Glycerol-3-phosphate:NAD+ 2-oxidoreductase | H(+) + NADH(2-) + glycerone phosphate ⇌ sn-glycerol 3-phosphate(2-) + NAD(+) | intracellular | 1.1.1.261, 1.1.1.8, 1.1.1.94 | Mmol_0569 | -
MNXR2439_i: sn-Glycerol-3-phosphate:NADP+ 2-oxidoreductase | H(+) + NADPH + glycerone phosphate ⇌ NADP(+) + sn-glycerol 3-phosphate(2-) | intracellular | 1.1.1.261, 1.1.1.94 | Mmol_0569 or MetaCyc_GHCF_586_MONOMER | -
MNXR56093_i: Phosphatidylglycerophosphate phosphohydrolase | H2O + 3-(3-sn-phosphatidyl)-sn-glycerol 1-phosphate ⇌ sn-glycerol 3-phosphate(2-) + phosphate | intracellular | 3.1.3.27 | Mmol_1900 or MetaCyc_GHCF_1950_MONOMER | -
MNXR1099_i: CDP-diacylglycerol:sn-glycerol-3-phosphate 3-phosphatidyltransferase | H(+) + CMP + 3-(3-sn-phosphatidyl)-sn-glycerol 1-phosphate ⇌ a CDP-diacylglycerol + sn-glycerol 3-phosphate(2-) | intracellular | 2.7.8.5 | Mmol_0776 or MetaCyc_GHCF_799_MONOMER | -
MNXR59314_i: CDP-diacylglycerol:phosphatidylglycerol 3-phosphatidyltransferase | H(+) + CMP + a cardiolipin ⇌ a CDP-diacylglycerol + sn-glycerol 3-phosphate(2-) | intracellular | 2.7.8.-, 2.7.8.5 | Mmol_0854 | -
MNXR56282_i: R07390 | alditol + a cardiolipin ⇌ 2 sn-glycerol 3-phosphate(2-) | intracellular | 2.7.8.- | Mmol_0854 | -
MNXR1417_i: ATP:1,2-diacylglycerol 3-phosphotransferase | H(+) + a 1,2-diacylglycerol-3-phosphate + ADP ⇌ ATP + 1,2-diacyl-sn-glycerol | intracellular | 2.7.1.107 | Mmol_2199 or MetaCyc_GHCF_2254_MONOMER | -
MNXR4097_i: 1,2-diacyl-sn-glycerol 3-phosphate phosphohydrolase | 1,2-diacyl-sn-glycerol + phosphate ⇌ a 1,2-diacylglycerol-3-phosphate + H2O | intracellular | 3.1.3.4, 3.1.3.81 | Mmol_2199 | -
MNXR61271_i: CTP:1,2-diacyl-sn-glycerol 3-phosphotransferase | H(+) + a 1,2-diacylglycerol-3-phosphate + CDP ⇌ 1,2-diacyl-sn-glycerol + CTP(3-) | intracellular | 2.7.1.174 | Mmol_2199 | -
MNXR1143_i: CTP:choline-phosphate cytidylyltransferase | H(+) + choline phosphate + CTP(3-) ⇌ H(+) + diphosphate(3-) + CDP-choline(1-) | intracellular | 2.7.7.15 | Mmol_0914 | -
MNXR57369_i: L-1-phosphatidylethanolamine:L-serine phosphatidyltransferase | ethanolamine + 3-sn-phosphatidyl-L-serine ⇌ sn-glycero-3-phosphoethanolamine zwitterion + L-serine | intracellular | 2.7.8.29 | Mmol_0615 | -
MNXR56304_i: Phsophatidyl-L-serine carboxy-lyase | H(+) + 3-sn-phosphatidyl-L-serine ⇌ CO(2) + sn-glycero-3-phosphoethanolamine zwitterion | intracellular | 4.1.1.65 | Mmol_0615 or MetaCyc_GHCF_632_MONOMER | -
MNXR59726_i: 2-Acyl-sn-glycero-3-phosphoethanolamine O-acyltransferase | 2-acyl-sn-glycero-3-phosphoethanolamine + acyl-[acyl-carrier protein] ⇌ sn-glycero-3-phosphoethanolamine zwitterion + holo-[acyl-carrier protein] | intracellular | 2.3.1.40 | Mmol_2298 | -